Methane metabolism in Campylobacter jejuni subsp jejuni IA3902
Subsystem of AGORA2 Campylobacter jejuni subsp jejuni IA3902, a genome-scale metabolic model of Campylobacter jejuni subsp jejuni IA3902, version 2.01. It holds 3 reactions and 2 genes.

1. alpha,beta-Dihydroxyethyl-TPP:formaldehyde glycolaldehydetransferase (FALDGAT)
   alpha,beta-Dihydroxyethyl-ThDP + formaldehyde <=> glycerone + proton + Thiamine diphosphate  (cytosol)
   Genes: WP_002858717.1

2. D-Xylulose-5-phosphate:formaldehyde glycolaldehydetransferase (X5PGAT)
   formaldehyde + D-xylulose 5-phosphate(2-) <=> glycerone + Glyceraldehyde 3-phosphate  (cytosol)
   Genes: WP_002858717.1

3. 5,10-Methylenetetrahydromethanopterin: NADP+ Oxidoreductase (MTHMOR)
   5,10-Methylenetetrahydromethanopterin + Nicotinamide adenine dinucleotide phosphate <=> 5,10-Methenyl-5,6,7,8-tetrahydromethanopterin + Nicotinamide adenine dinucleotide phosphate - reduced  (cytosol)
   Genes: WP_014516859.1